Path2Models BMID000000140499: Biosynthesis of unsaturated fatty acids
Organism: Bacillus cereus (strain AH820)
8 reactions and 16 genes.
The model assigns no subsystems; reactions are grouped by the KEGG pathway of their KEGG reaction, so a group may be only a fragment of its pathway. Arrows are two-way because the pipeline did not curate directions.

reaction | equation | compartment | EC | gene rule | PMID
MNXR1839_i: R07765 | H(+) + NADH(2-) + (2E)-Octadecenoyl-[acp] ⇌ Octadecanoyl-[acyl-carrier protein] + NAD(+) | intracellular | 1.3.1.93 | BCAH820_1300 | -
MNXR148_i: R07764 | H2O + (2E)-Octadecenoyl-[acp] ⇌ 3-Hydroxyoctadecanoyl-[acp] | intracellular | 4.2.1.134 | BCAH820_2902 or BCAH820_5357 | -
MNXR192_i: R07763 | H(+) + 3-Oxostearoyl-[acp] + NADPH ⇌ 3-Hydroxyoctadecanoyl-[acp] + NADP(+) | intracellular | 1.1.1.100 | BCAH820_0193 or BCAH820_1995 or BCAH820_3360 or BCAH820_3407 or BCAH820_3563 or BCAH820_3798 or BCAH820_3865 or BCAH820_4742 | -
MNXR60504_i: R07759 | H(+) + 3-oxooctadecanoyl-CoA(4-) + NADPH ⇌ 3-hydroxyoctadecanoyl-CoA(4-) + NADP(+) | intracellular | 1.1.1.-, 1.1.1.211, 1.1.1.330 | BCAH820_0193 or BCAH820_1995 or BCAH820_3360 or BCAH820_3407 or BCAH820_3563 or BCAH820_3798 or BCAH820_3865 or BCAH820_4742 | -
MNXR55317_i: R07760 | H2O + trans-2-octadecenoyl-CoA(4-) ⇌ 3-hydroxyoctadecanoyl-CoA(4-) | intracellular | 4.2.1.-, 4.2.1.134, 4.2.1.17, 4.2.1.74 | - | -
MNXR36453_i: R07762 | CO(2) + 3-Oxostearoyl-[acp] + holo-[acyl-carrier protein] ⇌ carboxyacetyl-[acyl-carrier protein] + palmitoyl-[acyl-carrier protein] | intracellular | 2.3.1.179, 2.3.1.199, 2.3.1.41 | BCAH820_1256 | -
MNXR1988_i: Palmitoyl-CoA hydrolase | H2O + palmitoyl-CoA ⇌ H(+) + palmitate + CoA | intracellular | 3.1.2.2, 3.1.2.22 | BCAH820_1169 or BCAH820_4638 | -
MNXR14994_i: steroyl-CoA,hydrogen-donor:oxygen oxidoreductase | 2 H(+) + 2 ferrocytochrome b5 + stearoyl-CoA(4-) + dioxygen ⇌ 2 ferricytochrome b5 + 2 H2O + oleoyl-CoA(4-) | intracellular | 1.14.19.1 | MetaCyc_GHSL_410_MONOMER or MetaCyc_GHSL_3011_MONOMER | -

Genes: BCAH820_1300, BCAH820_2902, BCAH820_5357, BCAH820_1256, BCAH820_0193, BCAH820_1995, BCAH820_3360, BCAH820_3407, BCAH820_3563, BCAH820_3798, BCAH820_3865, BCAH820_4742, BCAH820_1169, BCAH820_4638, MetaCyc_GHSL_410_MONOMER, MetaCyc_GHSL_3011_MONOMER